One subsystem of bin17.fa_assembly.RAST.mdl (vicru93/Community-scale-metabolic-modelling-in-AD), a genome-scale metabolic model of an organism or community that the file does not name: 12 reactions and 13 genes.
The model file names no subsystems; reactions are grouped by the subsystem or pathway that their identifiers have in BiGG, VMH, KEGG or MetaCyc, so a group may be only a fragment of its pathway.

- 2,3-Dihydroxy-isovalerate -> H2O + 3-Methyl-2-oxobutanoate in the cytosol. 2,3-Dihydroxy-3-methylbutanoate hydro-lyase (EC 4.2.1.9), encoded by bin17.fa_assembly.RAST.CDS.2064_mRNA and bin17.fa_assembly.RAST.CDS.2064. Rhea 24810, 20939; KEGG R01209; MetaNetX MNXR106867.
- H2O + 3-Methyl-2-oxobutanoate + 5-10-Methylenetetrahydrofolate <-> Tetrahydrofolate + 2-Dehydropantoate in the cytosol. 5,10-Methylenetetrahydrofolate:3-methyl-2-oxobutanoate hydroxymethyltransferase (EC 2.1.2.11), encoded by bin17.fa_assembly.RAST.CDS.1253_mRNA and bin17.fa_assembly.RAST.CDS.1253. Rhea 11827; KEGG R01226; MetaNetX MNXR139028, MNXR141870.
- ATP + PAN -> ADP + H+ + 4-phosphopantothenate in the cytosol. ATP:pantothenate 4'-phosphotransferase (EC 2.7.1.33), encoded by bin17.fa_assembly.RAST.CDS.1202 and bin17.fa_assembly.RAST.CDS.1202_mRNA. Rhea 16374, 16376; KEGG R03018; MetaNetX MNXR139165, MNXR103050.
- CTP + L-Cysteine + 4-phosphopantothenate -> PPi + CMP + 2 H+ + (R)-4'-Phosphopantothenoyl-L-cysteine in the cytosol. (R)-4'-Phosphopantothenate:L-cysteine ligase (EC 6.3.2.5), encoded by bin17.fa_assembly.RAST.CDS.174. Rhea 19400, 19398; KEGG R04231; MetaNetX MNXR103119.
- H+ + (R)-4'-Phosphopantothenoyl-L-cysteine -> CO2 + Phosphopantetheine in the cytosol. N-[(R)-4'-Phosphopantothenoyl]-L-cysteine carboxy-lyase (EC 4.1.1.36), encoded by bin17.fa_assembly.RAST.CDS.174. Rhea 16796, 16794; KEGG R03269; MetaNetX MNXR138714, MNXR141985.
- ATP + Phosphopantetheine -> PPi + Dephospho-CoA in the cytosol. ATP:pantetheine-4'-phosphate adenylyltransferase (EC 2.7.7.3), encoded by bin17.fa_assembly.RAST.CDS.934_mRNA and bin17.fa_assembly.RAST.CDS.934. Rhea 19804, 19802; KEGG R03035; MetaNetX MNXR95892, MNXR141973.
- ATP + Dephospho-CoA -> ADP + CoA + H+ in the cytosol. ATP:dephospho-CoA 3'-phosphotransferase (EC 2.7.1.24), encoded by bin17.fa_assembly.RAST.CDS.1276 and bin17.fa_assembly.RAST.CDS.1276_mRNA. Rhea 18248, 18246; KEGG R00130; MetaNetX MNXR97762.
- ATP + L-Cysteine + 4-phosphopantothenate -> PPi + AMP + 2 H+ + (R)-4'-Phosphopantothenoyl-L-cysteine in the cytosol. (R)-4'-Phosphopantothenate:L-cysteine ligase (EC 6.3.2.51, 6.3.2.5), encoded by bin17.fa_assembly.RAST.CDS.174. Rhea 25159, 25157; KEGG R04230; MetaNetX MNXR103120.
- ATP + N-Pantothenoylcysteine -> ADP + H+ + (R)-4'-Phosphopantothenoyl-L-cysteine in the cytosol. ATP:pantothenate 4'-phosphotransferase (EC 2.7.1.33), encoded by bin17.fa_assembly.RAST.CDS.1202 and bin17.fa_assembly.RAST.CDS.1202_mRNA. KEGG R04391; MetaNetX MNXR95866.
- ATP + Pantetheine -> ADP + H+ + Phosphopantetheine in the cytosol. ATP:pantothenate 4'-phosphotransferase (EC 2.7.1.33, 2.7.1.34), encoded by bin17.fa_assembly.RAST.CDS.1202 and bin17.fa_assembly.RAST.CDS.1202_mRNA. Rhea 22475; KEGG R02971; MetaNetX MNXR95885, MNXR138055.
- H2O + ACP -> 2 H+ + Phosphopantetheine + apo-ACP in the cytosol. [Acyl-carrier-protein] 4'-pantetheine-phosphohydrolase (EC 3.1.4.14), encoded by bin17.fa_assembly.RAST.CDS.992 and bin17.fa_assembly.RAST.CDS.992_mRNA. Rhea 20540; KEGG R01623; MetaNetX MNXR142163, MNXR139055.
- CoA + apo-ACP -> Adenosine 3-5-bisphosphate + ACP in the cytosol. CoA:apo-[acyl-carrier-protein] pantetheinephosphotransferase (EC 2.7.8.-, 2.7.8.7), no gene assigned. Rhea 12071; KEGG R01625; MetaNetX MNXR107095, MNXR95403.

Genes: bin17.fa_assembly.RAST.CDS.174, bin17.fa_assembly.RAST.CDS.2064_mRNA, bin17.fa_assembly.RAST.CDS.2064, bin17.fa_assembly.RAST.CDS.1276, bin17.fa_assembly.RAST.CDS.1276_mRNA, bin17.fa_assembly.RAST.CDS.934_mRNA, bin17.fa_assembly.RAST.CDS.934, bin17.fa_assembly.RAST.CDS.992, bin17.fa_assembly.RAST.CDS.992_mRNA, bin17.fa_assembly.RAST.CDS.1202, bin17.fa_assembly.RAST.CDS.1202_mRNA, bin17.fa_assembly.RAST.CDS.1253_mRNA, bin17.fa_assembly.RAST.CDS.1253

Subsystem: Pantothenate and CoA biosynthesis